ATP-driven transport in an organism or community that the file does not name
Subsystem of SRR9275434.asm1 (Gibbons-Lab/2021_microbiome_course_data), a genome-scale metabolic model of an organism or community that the file does not name. It holds 10 reactions and 6 genes.
The model file names no subsystems; reactions are grouped by the subsystem or pathway that their identifiers have in BiGG, VMH, KEGG or MetaCyc, so a group may be only a fragment of its pathway.

1. L-arginine transport via ABC system (ARGabc), EC 3.6.3.21
   L-Arginine [extracellular space] + ATP [cytosol] + H2O [cytosol] => ADP [cytosol] + L-Arginine [cytosol] + H+ [cytosol] + Phosphate [cytosol]
   Genes: k141_15_62 or k141_31_38 or k141_78_79

2. L-asparagine transport via ABC system (ASNabc)
   L-Asparagine [extracellular space] + ATP [cytosol] + H2O [cytosol] => ADP [cytosol] + L-Asparagine [cytosol] + H+ [cytosol] + Phosphate [cytosol]
   Genes: k141_15_62 or k141_31_38 or k141_78_79

3. Glycine transport via ABC system (GLYabc)
   ATP [cytosol] + Glycine [extracellular space] + H2O [cytosol] => ADP [cytosol] + Glycine [cytosol] + H+ [cytosol] + Phosphate [cytosol]
   Genes: k141_15_62 or k141_31_38 or k141_78_79

4. L-lysine transport via ABC system (LYSabc), EC 3.6.3.21
   ATP [cytosol] + H2O [cytosol] + L-Lysine [extracellular space] => ADP [cytosol] + H+ [cytosol] + L-Lysine [cytosol] + Phosphate [cytosol]
   Genes: k141_15_62 or k141_31_38 or k141_78_79

5. NAabc
   ATP [cytosol] + H2O [cytosol] + Sodium [extracellular space] => ADP [cytosol] + H+ [cytosol] + Sodium [cytosol] + Phosphate [cytosol]
   Genes: k141_31_88 or k141_62_146

6. PHEabc
   ATP [cytosol] + H2O [cytosol] + L-Phenylalanine [extracellular space] => ADP [cytosol] + H+ [cytosol] + L-Phenylalanine [cytosol] + Phosphate [cytosol]
   Genes: k141_15_62 or k141_31_38 or k141_78_79

7. L-serine transport via ABC system (SERabc)
   ATP [cytosol] + H2O [cytosol] + L-Serine [extracellular space] => ADP [cytosol] + H+ [cytosol] + Phosphate [cytosol] + L-Serine [cytosol]
   Genes: k141_15_62 or k141_31_38 or k141_78_79

8. L-threonine transport via ABC system (THRabc)
   ATP [cytosol] + H2O [cytosol] + L-Threonine [extracellular space] => ADP [cytosol] + H+ [cytosol] + Phosphate [cytosol] + L-Threonine [cytosol]
   Genes: k141_15_62 or k141_31_38 or k141_73_56 or k141_78_79

9. TRPabc
   ATP [cytosol] + H2O [cytosol] + L-Tryptophan [extracellular space] => ADP [cytosol] + H+ [cytosol] + Phosphate [cytosol] + L-Tryptophan [cytosol]
   Genes: k141_15_62 or k141_31_38 or k141_78_79

10. TYRabc
   ATP [cytosol] + H2O [cytosol] + L-Tyrosine [extracellular space] => ADP [cytosol] + H+ [cytosol] + Phosphate [cytosol] + L-Tyrosine [cytosol]
   Genes: k141_15_62 or k141_31_38 or k141_78_79

Genes: k141_15_62, k141_31_38, k141_78_79, k141_31_88, k141_62_146, k141_73_56